Fatty Acid Metabolism in an organism or community that the file does not name
Subsystem of iMK_draft05 (jdtibochab/sensitivityAnalysis), a genome-scale metabolic model of an organism or community that the file does not name. It holds 7 reactions and 13 genes.
The model file names no subsystems; reactions are grouped by the subsystem or pathway that their identifiers have in BiGG, VMH, KEGG or MetaCyc, so a group may be only a fragment of its pathway.

- ATP C10H12N5O13P3 + CoA + Heptanoate => AMP C10H12N5O7P + Diphosphate + Heptanoyl-COA in the cytosol. Acyl-CoA synthetase (7:0), encoded by CylT017117-RA. Reaction included by getModelFromHomology
- NAD+ + (S)-3-Hydroxyoctanoyl-CoA => H+ + NADH + 3-Oxooctanoyl-CoA in the cytosol. 3-hydroxyacyl-CoA dehydrogenase (3-oxooctanoyl-CoA) (EC 1.1.1.211, 1.1.1.35), encoded by CylT001314-RA.
- H+ + Malonyl CoA C24H33N7O19P3S => Acetyl-CoA + CO2 in the cytosol. Malonyl-CoA Decarboxylase cytoplasmic (EC 4.1.1.9), encoded by CylT001382-RA.
- Acetyl-CoA + Octanoyl-CoA (n-C8:0CoA) <=> CoA + 3-Oxodecanoyl-CoA in the cytosol. Acetyl-CoA C-acyltransferase (octanoyl-CoA) (r) (EC 2.3.1.16, 2.3.1.9), encoded by CylT004896-RA or CylT007141-RA or CylT007153-RA or CylT007182-RA or CylT007773-RA or CylT007838-RA or CylT011350-RA or CylT013375-RA or CylT013488-RA.
- H+ + Malonyl CoA C24H33N7O19P3S => Acetyl-CoA + CO2 in the mitochondria. Malonyl-CoA Decarboxylase, mitochondrial (EC 4.1.1.9), encoded by CylT001382-RA.
- H+ + Malonyl CoA C24H33N7O19P3S => Acetyl-CoA + CO2 in the peroxisome/glyoxysome. Malonyl-CoA Decarboxylase peroxisomal (EC 4.1.1.9), encoded by CylT001382-RA.
- H2O + Palmitoyl-CoA (n-C16:0CoA) => CoA + H+ + Hexadecanoate (n-C16:0) in the peroxisome/glyoxysome. Peroxisomal acyl CoA thioesterase (EC 3.1.2.2, 3.1.2.22), encoded by CylT014615-RA.